645462.3 (emmamglass/PATHGENN): One carbon pool by folate
Organism: Clostridioides difficile CD196
16 reactions and 13 genes.
The model file names no subsystems; reactions are grouped by the subsystem or pathway that their identifiers have in BiGG, VMH, KEGG or MetaCyc, so a group may be only a fragment of its pathway.
The model names genes by KEGG entries, such as bbau:AEM51_01765. These are probably homologs, not this organism's own genes.

reaction | equation | compartment | EC | gene rule | PMID
5-Formyltetrahydrofolate:L-glutamate N-formiminotransferase | 5-Formyltetrahydrofolate + L-Glutamate → N-Formyl-L-glutamate + H+ + Tetrahydrofolate | cytosol | 2.1.2.5 | bbau:AEM51_01765 | -
10-Formyltetrahydrofolate:L-methionyl-tRNA N-formyltransferase | 10-Formyltetrahydrofolate + L-Methionyl-tRNA ⇌ Tetrahydrofolate + N-Formylmethionyl-tRNA + H+ | cytosol | 2.1.2.9 | cdc:CD196_2423 or srb:P148_SR1C001G0826 or tmr:Tmar_0918 | -
N2-Formyl-N1-(5-phospho-D-ribosyl)glycinamide formyltransferase | 2 H+ + Tetrahydrofolate + N-Formyl-GAR ⇌ H2O + 5-10-Methenyltetrahydrofolate + GAR | cytosol | 2.1.2.2 | cdf:CD630_02220 | -
5-Formiminotetrahydrofolate ammonia-lyase (cyclizing) | 5-Formiminotetrahydrofolate + 2 H+ ⇌ 5-10-Methenyltetrahydrofolate + NH3 | cytosol | 4.3.1.4 | bbau:AEM51_01765 | -
Methenyltetrahydrofolate Cyclohydrolase | H+ + 10-Formyltetrahydrofolate ⇌ H2O + 5-10-Methenyltetrahydrofolate | cytosol | 3.5.4.9 | pdc:CDIF630_00836 | -
Methylenetetrahydrofolate Dehydrogenase (Nadp+) | NADPH + 5-10-Methenyltetrahydrofolate ⇌ NADP + 5-10-Methylenetetrahydrofolate | cytosol | 1.5.1.5 | pdc:CDIF630_00836 | -
5-Methyltetrahydrofolate:Nad+ Oxidoreductase | NADH + H+ + 5-10-Methylenetetrahydrofolate ⇌ 5-Methyltetrahydrofolate + NAD | cytosol | 1.5.1.20 | cdc:CD196_0667 or tid:Thein_1161 | -
5,10-methylenetetrahydrofolate reductase (FADH)-(NADP) | NADPH + H+ + 5-10-Methylenetetrahydrofolate ⇌ NADP + 5-Methyltetrahydrofolate | cytosol | 1.5.1.20 | cdc:CD196_0667 or tid:Thein_1161 | -
5,6,7,8-Tetrahydrofolate:Nadp+ Oxidoreductase | Folate + 2 NADPH + 2 H+ ⇌ 2 NADP + Tetrahydrofolate | cytosol | 1.5.1.3 | magq:MGMAQ_1565 or pmo:Pmob_0026 or cdc:CD196_0056 | -
5,6,7,8-tetrahydrofolate:NADP+ oxidoreductase | NADP + Tetrahydrofolate ⇌ NADPH + H+ + Dihydrofolate | cytosol | 1.5.1.3 | magq:MGMAQ_1565 or pmo:Pmob_0026 or cdc:CD196_0056 | -
Dihydrofolate:NAD+ oxidoreductase | NAD + Dihydrofolate ⇌ NADH + H+ + Folate | cytosol | 1.5.1.3 | magq:MGMAQ_1565 or pmo:Pmob_0026 or cdc:CD196_0056 | -
5,6,7,8-Tetrahydrofolate:NAD+ oxidoreductase | 2 NAD + Tetrahydrofolate ⇌ 2 NADH + 2 H+ + Folate | cytosol | 1.5.1.3 | magq:MGMAQ_1565 or pmo:Pmob_0026 or cdc:CD196_0056 | -
Dihydrofolate:NADP+ oxidoreductase | NADP + Dihydrofolate ⇌ NADPH + H+ + Folate | cytosol | 1.5.1.3 | magq:MGMAQ_1565 or pmo:Pmob_0026 or cdc:CD196_0056 | -
5,6,7,8-Tetrahydrofolate:NAD+ oxidoreductase | NADH + H+ + Dihydrofolate ⇌ NAD + Tetrahydrofolate | cytosol | 1.5.1.3 | magq:MGMAQ_1565 or pmo:Pmob_0026 or cdc:CD196_0056 | -
Formate--Tetrahydrofolate Ligase | ATP + Formate + Tetrahydrofolate ⇌ ADP + Phosphate + 10-Formyltetrahydrofolate | cytosol | 6.3.4.3 | cdf:CD630_07180 | -
5-Formyltetrahydrofolate Cyclo-Ligase | ATP + 5-Formyltetrahydrofolate → ADP + Phosphate + 5-10-Methenyltetrahydrofolate | cytosol | 6.3.3.2 | cdc:CD196_3246 | -